One subsystem of Koduru2022 - Leuconostoc mesenteroides subsp. mesenteroides ATCC 8293 (EBI-BioModels/write-rest-api-manual), a genome-scale metabolic model of Leuconostoc mesenteroides subsp. mesenteroides ATCC 8293: 15 reactions and 12 genes.

1. glycerate dehydrogenase, EC 1.1.1.29
   H+ + Hydroxypyruvate + NADH <=> (R)-Glycerate + NAD+  (cytoplasm)
   Genes: LEUM_RS04735

2. phosphoglycerate dehydrogenase, EC 1.1.1.95
   3-Phospho-D-glycerate + NAD+ <=> 3-Phosphohydroxypyruvate + H+ + NADH  (cytoplasm)
   Genes: LEUM_RS07150

3. phosphoserine transaminase, EC 2.6.1.52
   3-Phosphohydroxypyruvate + L-Glutamate => 2-Oxoglutarate + O-Phospho-L-serine  (cytoplasm)
   Genes: serC [LEUM_RS07155]

4. N-methyltryptophan oxidase, EC 1.5.3.2
   N-Methyltryptophan + H2O + Oxygen => Formaldehyde + Hydrogen peroxide + L-Tryptophan  (cytoplasm)
   Genes: solA [LEUM_RS00580]

5. homoserine kinase, EC 2.7.1.39
   ATP + L-Homoserine => ADP + H+ + O-Phospho-L-homoserine  (cytoplasm)
   Genes: thrB [LEUM_RS03825]

6. threonine synthase, EC 4.2.3.1
   H2O + O-Phospho-L-homoserine => Phosphate + L-Threonine  (cytoplasm)
   Genes: thrC [LEUM_RS03835]

7. L-threonine dehydrogenase, EC 1.1.1.103
   NAD+ + L-Threonine => L-2-Amino-3-oxobutanoic acid + 2 H+ + NADH  (cytoplasm)
   Genes: LEUM_RS02945 or LEUM_RS04445

8. L-serine ammonia-lyase, EC 4.3.1.19
   L-Threonine => 2-Oxobutanoate + Ammonium  (cytoplasm)
   Genes: ilvA [LEUM_RS09525]

9. threonine aldolase, EC 4.1.2.5
   L-Threonine <=> Acetaldehyde + Glycine  (cytoplasm)
   Genes: glyA [LEUM_RS03840]

10. Glycine oxidase, EC 1.4.3.19
   Glycine + Oxygen => Hydrogen peroxide + iminoglycine  (cytoplasm)
   Genes: solA [LEUM_RS00580]

11. Glycine oxidase, EC 1.4.3.19
   H2O + H+ + iminoglycine => Glyoxalate + Ammonium  (cytoplasm)
   Genes: solA [LEUM_RS00580]

12. threonine synthase, EC 4.2.3.1
   H2O + 4-(Phosphonooxy)-threonine => 4 hydroxythreonine + Phosphate  (cytoplasm)
   Genes: thrC [LEUM_RS03835]

13. L-serine deaminase, EC 4.3.1.17
   L-Serine => Ammonium + Pyruvate  (cytoplasm)
   Genes: ilvA [LEUM_RS09525]

14. L-homeserine ammonia-lyase, EC 4.4.1.1
   L-Homoserine => 2-Oxobutanoate + Ammonium  (cytoplasm)
   Genes: LEUM_RS06290

15. S aminomethyldihydrolipoylprotein 6S tetrahydrofolate aminomethyltransferase ammonia forming, EC 2.1.2.10
   S aminomethyldihydrolipoamide + 5,6,7,8-Tetrahydrofolate => Lipoamide + 5,10-Methylenetetrahydrofolate + Ammonia  (cytoplasm)
   Genes: purN [LEUM_RS03540]

Subsystem: Glycine, serine and threonine metabolism